One subsystem of bg11-EX_photon_e:95.61-ethylene_28Context_Model (extrevaro/e-merlin), a genome-scale metabolic model of an organism or community that the file does not name: 13 reactions and 7 genes.
The model file names no subsystems; reactions are grouped by the subsystem or pathway that their identifiers have in BiGG, VMH, KEGG or MetaCyc, so a group may be only a fragment of its pathway.

reaction | equation | compartment | EC | gene rule | PMID
Geranylgeranyl-diphosphate geranylgeranyl-diphosphate geranylgeranyltransferase | 2 Geranylgeranyl diphosphate C20H33O7P2 => Diphosphate + Prephytoene diphosphate | cytosol | 2.5.1.32, 2.5.1.99 | SGL_RS08445 | -
Prephytoene diphosphate geranylgeranyl-diphosphategeranylgeranyltransferase | Prephytoene diphosphate => Diphosphate + All-trans-Phytoene | cytosol | - | SGL_RS08445 | -
Phytoene dehydrogenase(2) | NADP+ + All-trans-Phytoene => H+ + NADPH + All-trans-Phytofluene | cytosol | - | SGL_RS08440 | -
Phytofluene dehydrogenase | NAD+ + All-trans-Phytofluene => H+ + NADH + Zeta-Carotene | cytosol | - | SGL_RS08440 | -
Zeta-carotene desaturase | H+ + NADPH + O2 + Zeta-Carotene => 2 H2O + NADP+ + Neurosporene | cytosol | - | SGL_RS11330 and SGL_RS16540 | -
Zeta-carotene desaturase(2) | H+ + NADPH + O2 + Neurosporene => 2 H2O + NADP+ + Lycopene | cytosol | - | SGL_RS11330 and SGL_RS16540 | -
Lycopene cyclase | Lycopene => Gamma-Carotene | cytosol | 5.5.1.19 | SGL_RS12160 | -
Gamma carotene bcyclase | Gamma-Carotene => Beta-Carotene | cytosol | 5.5.1.19 | SGL_RS12160 | -
Beta-carotene hydroxylase | H+ + NADPH + O2 + Beta-Carotene => H2O + NADP+ + Beta-Cryptoxanthin | cytosol | - | SGL_RS06460 | -
Beta-carotene hydroxylase | H+ + NADPH + O2 + Beta-Cryptoxanthin => H2O + NADP+ + Zeaxanthin | cytosol | - | SGL_RS06460 | -
Beta-carotene ketolase | O2 + Beta-Carotene => H2O + Echinenone | cytosol | 1.13.99, 1.14.99 | SGL_RS15345 | -
Phytofluene dehydrogenase(2) | NADP+ + All-trans-Phytofluene => H+ + NADPH + Zeta-Carotene | cytosol | - | SGL_RS08440 | -
Phytoene dehydrogenase | NAD+ + All-trans-Phytoene => H+ + NADH + All-trans-Phytofluene | cytosol | - | SGL_RS08440 | -

Subsystem: Carotenoid biosynthesis